AGORA 1.03 Staphylococcus sciuri subsp. sciuri Z8: Glycerophospholipid metabolism (part 2 of 2)
Organism: Staphylococcus sciuri subsp. sciuri Z8
161 reactions and 29 genes.

- Glycerol 3-phosphate + H+ + fa3coa,Iso-C15:0 CoA Isopentadecanoyl-CoA → 1-isopentadecanoyl-sn-glycerol 3-phosphate (13-methyl-tetradecanoyl, iso-C15) + CoA in the cytosol. isopentadecanoyl-glycerol-3-phosphate O-acyltransferase, encoded by (g.244081.CDS.1152 or g.244081.CDS.1191) and g.244081.CDS.1309.
- 1-isopentadecanoyl-sn-glycerol 3-phosphate (13-methyl-tetradecanoyl, iso-C15) + fa3coa,Iso-C15:0 CoA Isopentadecanoyl-CoA → CoA + H+ + 1,2-diisopentadecanoyl-sn-glycerol 3-phosphate (13-methyl-tetradecanoyl, iso-C15) in the cytosol. isopentadecanoyl-1-acylglycerol-3-phosphate O-acyltransferase, encoded by g.244081.CDS.1834 or g.244081.CDS.802 or g.244081.CDS.1661.
- CTP + H+ + 1,2-diisopentadecanoyl-sn-glycerol 3-phosphate (13-methyl-tetradecanoyl, iso-C15) → CDP-1,2-diisopentadecanoylglycerol (13-methyl-tetradecanoyl, iso-C15) + Diphosphate in the cytosol. isopentadecanoyl-phosphatidate cytidylyltransferase, encoded by g.244081.CDS.335 or g.244081.CDS.1780.
- CDP-1,2-diisopentadecanoylglycerol (13-methyl-tetradecanoyl, iso-C15) + Glycerol 3-phosphate → CMP + H+ + Phosphatidylglycerophosphate (13-methyltetradecanoyl, iso-C15) in the cytosol. isopentadecanoyl-CDPdiacylglycerolsn-glycerol-3-phosphate 3-phosphatidyltransferase, encoded by g.244081.CDS.439 or g.244081.CDS.1623.
- Glycerol 3-phosphate + H+ + fa6coa,Iso-C16:0 CoA Isohexadecanoyl-CoA → 1-isohexadecanoyl-sn-glycerol 3-phosphate (14-methyl-pentadecanoyl, iso-C16) + CoA in the cytosol. isohexadecanoyl-glycerol-3-phosphate O-acyltransferase, encoded by g.244081.CDS.1309 and (g.244081.CDS.1191 or g.244081.CDS.1152).
- 1-isohexadecanoyl-sn-glycerol 3-phosphate (14-methyl-pentadecanoyl, iso-C16) + fa6coa,Iso-C16:0 CoA Isohexadecanoyl-CoA → CoA + H+ + 1,2-diisohexadecanoyl-sn-glycerol 3-phosphate (14-methyl-pentadecanoyl, iso-C16) in the cytosol. isohexadecanoyl-1-acylglycerol-3-phosphate O-acyltransferase, encoded by g.244081.CDS.1661 or g.244081.CDS.802 or g.244081.CDS.1834.
- CTP + H+ + 1,2-diisohexadecanoyl-sn-glycerol 3-phosphate (14-methyl-pentadecanoyl, iso-C16) → CDP-1,2-diisohexadecanoylglycerol (14-methyl-pentadecanoyl, iso-C16) + Diphosphate in the cytosol. isohexadecanoyl-phosphatidate cytidylyltransferase, encoded by g.244081.CDS.335 or g.244081.CDS.1780.
- CDP-1,2-diisohexadecanoylglycerol (14-methyl-pentadecanoyl, iso-C16) + Glycerol 3-phosphate → CMP + H+ + Phosphatidylglycerophosphate (14-methylpentadecanoyl, iso-C16) in the cytosol. isohexadecanoyl-CDPdiacylglycerolsn-glycerol-3-phosphate 3-phosphatidyltransferase, encoded by g.244081.CDS.439 or g.244081.CDS.1623.
- Glycerol 3-phosphate + fa11coa, Iso-C17:0 CoA Isoheptadecanoyl-CoA → 1-isoheptadecanoyl-sn-glycerol 3-phosphate (15-methyl-hexadecanoyl, iso-C17) + CoA in the cytosol. isoheptadecanoyl-glycerol-3-phosphate O-acyltransferase, encoded by g.244081.CDS.1309 and (g.244081.CDS.1191 or g.244081.CDS.1152).
- 1-isoheptadecanoyl-sn-glycerol 3-phosphate (15-methyl-hexadecanoyl, iso-C17) + fa11coa, Iso-C17:0 CoA Isoheptadecanoyl-CoA → CoA + 1,2-diisoheptadecanoyl-sn-glycerol 3-phosphate (15-methyl-hexadecanoyl, iso-C17) in the cytosol. isoheptadecanoyl-1-acylglycerol-3-phosphate O-acyltransferase, encoded by g.244081.CDS.802 or g.244081.CDS.1834 or g.244081.CDS.1661.
- CTP + H+ + 1,2-diisoheptadecanoyl-sn-glycerol 3-phosphate (15-methyl-hexadecanoyl, iso-C17) → CDP-1,2-diisoheptadecanoylglycerol (15-methyl-hexadecanoyl, iso-C17) + Diphosphate in the cytosol. isoheptadecanoyl-phosphatidate cytidylyltransferase, encoded by g.244081.CDS.1780 or g.244081.CDS.335.
- CDP-1,2-diisoheptadecanoylglycerol (15-methyl-hexadecanoyl, iso-C17) + Glycerol 3-phosphate → CMP + H+ + Phosphatidylglycerophosphate (15-methyl-hexadecanoyl, iso-C17) in the cytosol. isoheptadecanoyl-CDPdiacylglycerolsn-glycerol-3-phosphate 3-phosphatidyltransferase, encoded by g.244081.CDS.439 or g.244081.CDS.1623.
- H2O + Phosphatidylglycerophosphate (15-methyl-hexadecanoyl, iso-C17) → Phosphatidylglycerol (15-methyl-hexadecanoyl, iso-C17) + phosphate in the cytosol. isoheptadecanoyl-Phosphatidylglycerophosphate phosphohydrolase, encoded by unknown gene.
- CDP-1,2-diisoheptadecanoylglycerol (15-methyl-hexadecanoyl, iso-C17) + L-serine → CMP + H+ + Phosphatidylserine (15-methyl-hexadecanoyl, iso-C17) in the cytosol. isoheptadecanoyl-CDPdiacylglycerol-serine O-phosphatidyltransferase, encoded by unknown gene.
- H+ + Phosphatidylserine (15-methyl-hexadecanoyl, iso-C17) → CO2 + Phosphatidylethanolamine (15-methyl-hexadecanoyl, iso-C17) in the cytosol. isoheptadecanoyl-phosphatidylserine decarboxylase, encoded by unknown gene.
- H2O + 1,2-diisoheptadecanoyl-sn-glycerol 3-phosphate (15-methyl-hexadecanoyl, iso-C17) → 1,2-Diisoheptadecanoyl-sn-glycerol + phosphate in the cytosol. isoheptadecanoyl-phosphatidic acid phosphatase, no gene assigned.
- 1,2-Diisoheptadecanoyl-sn-glycerol + ATP → ADP + H+ + 1,2-diisoheptadecanoyl-sn-glycerol 3-phosphate (15-methyl-hexadecanoyl, iso-C17) in the cytosol. isoheptadecanoyl-Diacylglycerol kinase, encoded by g.244081.CDS.403.
- CTP + Glycerol 3-phosphate + H+ → CDPglycerol + Diphosphate in the cytosol. glycerol-3-phosphate cytidylyltransferase (EC 2.7.7.39), encoded by g.244081.CDS.1347.
- Glycerol 3-phosphate + NAD+ ⇌ Dihydroxyacetone phosphate + H+ + NADH in the cytosol. Glycerol-3-Phosphate Dehydrogenase (NAD) (EC 1.1.1.8, 1.1.1.94), encoded by g.244081.CDS.2518 or g.244081.CDS.2518.
- Dihydroxyacetone phosphate + H2O → glycerone + phosphate in the cytosol. Alkaline Phosphatase (EC 3.1.3, 3.1.3.1, 3.1.3.2), encoded by g.244081.CDS.2433.
- Glycerol 3-phosphate + NADP+ ⇌ Dihydroxyacetone phosphate + H+ + NADPH in the cytosol. glycerol-3-phosphate dehydrogenase (NADP) (EC 1.1.1.94), encoded by g.244081.CDS.2518 or g.244081.CDS.2518.
- Glycerol 3-phosphate + Ubiquinone-8 → Dihydroxyacetone phosphate + Ubiquinol-8 in the cytosol. glycerol-3-phosphate dehydrogenase (ubiquinone-8), encoded by g.244081.CDS.1577.
- Glycerol 3-phosphate + Menaquinone 8 → Dihydroxyacetone phosphate + Menaquinol 8 in the cytosol. glycerol-3-phosphate dehydrogenase (menaquinone-8), encoded by g.244081.CDS.1577.
- 2-Demethylmenaquinone 8 + Glycerol 3-phosphate → 2-Demethylmenaquinol 8 + Dihydroxyacetone phosphate in the cytosol. glycerol-3-phosphate dehydrogenase (demethylmenaquinone-8) (EC 1.1.99.5), encoded by g.244081.CDS.1577.
- FAD + Glycerol 3-phosphate → Dihydroxyacetone phosphate + FADH2 in the cytosol. glycerol 3 phosphate dehydrogenase FAD irreversible, encoded by g.244081.CDS.1577.
- CDP-1,2-dioctadecanoylglycerol + L-serine → CMP + H+ + phosphatidylserine (dioctadecanoyl, n-C18:0) in the cytosol. Phosphatidylserine syntase (n-C18:0) (EC 2.7.8.8), encoded by unknown gene.
- H+ + phosphatidylserine (dioctadecanoyl, n-C18:0) → CO2 + phosphatidylethanolamine (dioctadecanoyl, n-C18:0) in the cytosol. Phosphatidylserine decarboxylase (n-C18:0) (EC 4.1.1.65), encoded by unknown gene.
- 1,2-Dianteisopentadecanoyl-sn-glycerol + UDPglucose ⇌ H+ + Monoglucosyl-1,2 dianteisopentadecanoylglycerol + UDP in the cytosol. anteisopentadecanoyl-UDP-glucosyltransferase (monoglucosyl), encoded by g.244081.CDS.1694.
- Monoglucosyl-1,2 dianteisopentadecanoylglycerol + UDPglucose ⇌ Diglucosyl-1,2 dianteisopentadecanoylglycerol + H+ + UDP in the cytosol. anteisopentadecanoyl-UDP-glucosyltransferase (diglucosyl), encoded by g.244081.CDS.1694.
- Acetyl-CoA + H2O + 2,3,4,5-Tetrahydrodipicolinate ⇌ N Acetyl L 2 amino 6 oxopimelate + CoA in the cytosol. apolipoprotein N acyl transferase, encoded by g.244081.CDS.1132.
- 1,2-Diacyl-sn-glycerol (didodecanoyl, n-C12:0) + ATP → ADP + H+ + 1,2-didodecanoyl-sn-glycerol 3-phosphate in the cytosol. diacylglycerol kinase (n-C12:0), encoded by g.244081.CDS.403.
- 1,2-Diacyl-sn-glycerol (ditetradecanoyl, n-C14:0) + ATP → ADP + H+ + 1,2-ditetradecanoyl-sn-glycerol 3-phosphate in the cytosol. diacylglycerol kinase (n-C14:0), encoded by g.244081.CDS.403.
- 1,2-Diacyl-sn-glycerol (ditetradec-7-enoyl, n-C14:1) + ATP → ADP + H+ + 1,2-ditetradec-7-enoyl-sn-glycerol 3-phosphate in the cytosol. diacylglycerol kinase (n-C14:1), encoded by g.244081.CDS.403.
- 1,2-Diacyl-sn-glycerol (dihexadecanoyl, n-C16:0) + ATP → ADP + H+ + 1,2-dihexadecanoyl-sn-glycerol 3-phosphate in the cytosol. diacylglycerol kinase (n-C16:0) (EC 2.7.1.107), encoded by g.244081.CDS.403.
- 1,2-Diacyl-sn-glycerol (dihexadec-9-enoyl, n-C16:1) + ATP → ADP + H+ + 1,2-dihexadec-9-enoyl-sn-glycerol 3-phosphate in the cytosol. diacylglycerol kinase (n-C16:1), encoded by g.244081.CDS.403.
- 1,2-Diacyl-sn-glycerol (dioctadecanoyl, n-C18:0) + ATP → ADP + H+ + 1,2-dioctadecanoyl-sn-glycerol 3-phosphate in the cytosol. diacylglycerol kinase (n-C18:0), encoded by g.244081.CDS.403.
- 1,2-Diacyl-sn-glycerol (dioctadec-11-enoyl, n-C18:1) + ATP → ADP + H+ + 1,2-dioctadec-11-enoyl-sn-glycerol 3-phosphate in the cytosol. diacylglycerol kinase (n-C18:1), encoded by g.244081.CDS.403.
- sn-Glycero-3-phosphocholine + H2O → Choline + Glycerol 3-phosphate + H+ in the cytosol. Glycerophosphodiester Phosphodiesterase (Glycerophosphocholine) (EC 3.1.4.2, 3.1.4.46), encoded by (g.244081.CDS.554 or g.244081.CDS.681 or g.244081.CDS.2369 or g.244081.CDS.1514) or g.244081.CDS.1110.
- ATP + Choline → ADP + choline phosphate(1-) + H+ in the cytosol. Choline Kinase (EC 2.7.1.32), encoded by g.244081.CDS.2219.
- 1,2-Dianteisopentadecanoyl-sn-glycerol + ATP → ADP + H+ + 1,2-dianteisopentadecanoyl-sn-glycerol 3-phosphate (12-methyl-tetradecanoyl, anteiso-C15) in the cytosol. anteisopentadecanoyl-Diacylglycerol kinase, encoded by g.244081.CDS.403.
- 1,2-Diisohexadecanoyl-sn-glycerol + ATP → ADP + H+ + 1,2-diisohexadecanoyl-sn-glycerol 3-phosphate (14-methyl-pentadecanoyl, iso-C16) in the cytosol. isohexadecanoyl-Diacylglycerol kinase, encoded by g.244081.CDS.403.
- 1,2-Diisopentadecanoyl-sn-glycerol + ATP → ADP + H+ + 1,2-diisopentadecanoyl-sn-glycerol 3-phosphate (13-methyl-tetradecanoyl, iso-C15) in the cytosol. isopentadecanoyl-Diacylglycerol kinase, encoded by g.244081.CDS.403.
- 1,2-Diisotetradecanoyl-sn-glycerol + ATP → ADP + H+ + 1,2-diisotetradecanoyl-sn-glycerol 3-phosphate (12-methyl-tridecanoyl, iso-C14) in the cytosol. isotetradecanoyl-Diacylglycerol kinase, encoded by g.244081.CDS.403.
- 1-Acyl-sn-glycero-3-phosphoethanolamine (n-C12:0) + H2O → laurate + sn-Glycero-3-phosphoethanolamine + H+ in the cytosol. Lysophospholipase L1 (2-acylglycerophosphoethanolamine, n-C12:0), encoded by g.244081.CDS.1074 or g.244081.CDS.1455.
- sn-Glycero-3-phosphoethanolamine + H2O → Ethanolamine + Glycerol 3-phosphate + H+ in the cytosol. Glycerophosphodiester phosphodiesterase (Glycerophosphoethanolamine) (EC 3.1.4.2, 3.1.4.46), encoded by (g.244081.CDS.681 or g.244081.CDS.554 or g.244081.CDS.1514 or g.244081.CDS.2369) or g.244081.CDS.1110.
- 1-Acyl-sn-glycero-3-phosphoethanolamine (n-C14:0) + H2O → sn-Glycero-3-phosphoethanolamine + H+ + tetradecanoate (n-C14:0) in the cytosol. Lysophospholipase L1 (2-acylglycerophosphoethanolamine, n-C14:0), encoded by g.244081.CDS.1455 or g.244081.CDS.1074.
- 1-Acyl-sn-glycero-3-phosphoethanolamine (n-C14:1) + H2O → sn-Glycero-3-phosphoethanolamine + H+ + tetradecenoate (n-C14:1) in the cytosol. Lysophospholipase L1 (2-acylglycerophosphoethanolamine, n-C14:1), encoded by g.244081.CDS.1455 or g.244081.CDS.1074.
- 1-Acyl-sn-glycero-3-phosphoethanolamine (n-C16:0) + H2O → sn-Glycero-3-phosphoethanolamine + H+ + Hexadecanoate (n-C16:0) in the cytosol. Lysophospholipase L1 (2-acylglycerophosphoethanolamine, n-C16:0), encoded by g.244081.CDS.1455 or g.244081.CDS.1074.
- 1-Acyl-sn-glycero-3-phosphoethanolamine (n-C16:1) + H2O → sn-Glycero-3-phosphoethanolamine + H+ + Hexadecenoate (n-C16:1) in the cytosol. Lysophospholipase L1 (2-acylglycerophosphoethanolamine, n-C16:1), encoded by g.244081.CDS.1455 or g.244081.CDS.1074.
- 1-Acyl-sn-glycero-3-phosphoethanolamine (n-C18:0) + H2O → sn-Glycero-3-phosphoethanolamine + H+ + octadecanoate (n-C18:0) in the cytosol. Lysophospholipase L1 (2-acylglycerophosphoethanolamine, n-C18:0), encoded by g.244081.CDS.1074 or g.244081.CDS.1455.
- 1-Acyl-sn-glycero-3-phosphoethanolamine (n-C18:1) + H2O → sn-Glycero-3-phosphoethanolamine + H+ + octadecenoate (n-C18:1) in the cytosol. Lysophospholipase L1 (2-acylglycerophosphoethanolamine, n-C18:1), encoded by g.244081.CDS.1074 or g.244081.CDS.1455.
- 1-Acyl-sn-glycero-3-phosphoglycerol (n-C12:0) + H2O → laurate + Glycerophosphoglycerol + H+ in the cytosol. Lysophospholipase L1 (2-acylglycerophosphoglycerol, n-C12:0), encoded by g.244081.CDS.1074 or g.244081.CDS.1455.
- Glycerophosphoglycerol + H2O → Glycerol 3-phosphate + Glycerol + H+ in the cytosol. Glycerophosphodiester phosphodiesterase (Glycerophosphoglycerol) (EC 3.1.4.46), encoded by (g.244081.CDS.554 or g.244081.CDS.681 or g.244081.CDS.1514 or g.244081.CDS.2369) or g.244081.CDS.1110.
- 1-Acyl-sn-glycero-3-phosphoglycerol (n-C14:0) + H2O → Glycerophosphoglycerol + H+ + tetradecanoate (n-C14:0) in the cytosol. Lysophospholipase L1 (2-acylglycerophosphoglycerol, n-C14:0), encoded by g.244081.CDS.1074 or g.244081.CDS.1455.
- 1-Acyl-sn-glycero-3-phosphoglycerol (n-C14:1) + H2O → Glycerophosphoglycerol + H+ + tetradecenoate (n-C14:1) in the cytosol. Lysophospholipase L1 (2-acylglycerophosphoglycerol, n-C14:1), encoded by g.244081.CDS.1074 or g.244081.CDS.1455.
- 1-Acyl-sn-glycero-3-phosphoglycerol (n-C16:0) + H2O → Glycerophosphoglycerol + H+ + Hexadecanoate (n-C16:0) in the cytosol. Lysophospholipase L1 (2-acylglycerophosphoglycerol, n-C16:0), encoded by g.244081.CDS.1074 or g.244081.CDS.1455.
- 1-Acyl-sn-glycero-3-phosphoglycerol (n-C16:1) + H2O → Glycerophosphoglycerol + H+ + Hexadecenoate (n-C16:1) in the cytosol. Lysophospholipase L1 (2-acylglycerophosphoglycerol, n-C16:1), encoded by g.244081.CDS.1455 or g.244081.CDS.1074.
- 1-Acyl-sn-glycero-3-phosphoglycerol (n-C18:0) + H2O → Glycerophosphoglycerol + H+ + octadecanoate (n-C18:0) in the cytosol. Lysophospholipase L1 (2-acylglycerophosphoglycerol, n-C18:0), encoded by g.244081.CDS.1455 or g.244081.CDS.1074.
- 1-Acyl-sn-glycero-3-phosphoglycerol (n-C18:1) + H2O → Glycerophosphoglycerol + H+ + octadecenoate (n-C18:1) in the cytosol. Lysophospholipase L1 (2-acylglycerophosphoglycerol, n-C18:1), encoded by g.244081.CDS.1074 or g.244081.CDS.1455.
- 2-dodecanoyl-sn-glycerol 3-phosphate + H2O → laurate + Glycerol 3-phosphate + 2 H+ in the cytosol. Lysophospholipase L2 (2-acylglycerophosphotidate, n-C12:0) (EC 3.1.1.5), encoded by g.244081.CDS.1455 or g.244081.CDS.1074.
- 2-tetradecanoyl-sn-glycerol 3-phosphate + H2O → Glycerol 3-phosphate + 2 H+ + tetradecanoate (n-C14:0) in the cytosol. Lysophospholipase L2 (2-acylglycerophosphotidate, n-C14:0) (EC 3.1.1.5), encoded by g.244081.CDS.1455 or g.244081.CDS.1074.
- 2-tetradec-7-enoyl-sn-glycerol 3-phosphate + H2O → Glycerol 3-phosphate + 2 H+ + tetradecenoate (n-C14:1) in the cytosol. Lysophospholipase L2 (2-acylglycerophosphotidate, n-C14:1) (EC 3.1.1.5), encoded by g.244081.CDS.1074 or g.244081.CDS.1455.
- 2-hexadecanoyl-sn-glycerol 3-phosphate + H2O → Glycerol 3-phosphate + 2 H+ + Hexadecanoate (n-C16:0) in the cytosol. Lysophospholipase L2 (2-acylglycerophosphotidate, n-C16:0) (EC 3.1.1.5), encoded by g.244081.CDS.1074 or g.244081.CDS.1455.
- 2-hexadec-9-enoyl-sn-glycerol 3-phosphate + H2O → Glycerol 3-phosphate + 2 H+ + Hexadecenoate (n-C16:1) in the cytosol. Lysophospholipase L2 (2-acylglycerophosphotidate, n-C16:1), encoded by g.244081.CDS.1455 or g.244081.CDS.1074.
- 2-octadecanoyl-sn-glycerol 3-phosphate + H2O → Glycerol 3-phosphate + 2 H+ + octadecanoate (n-C18:0) in the cytosol. Lysophospholipase L2 (2-acylglycerophosphotidate, n-C18:0) (EC 3.1.1.5), encoded by g.244081.CDS.1455 or g.244081.CDS.1074.
- 2-octadec-11-enoyl-sn-glycerol 3-phosphate + H2O → Glycerol 3-phosphate + 2 H+ + octadecenoate (n-C18:1) in the cytosol. Lysophospholipase L2 (2-acylglycerophosphotidate, n-C18:1), encoded by g.244081.CDS.1455 or g.244081.CDS.1074.
- 2-Acyl-sn-glycero-3-phosphoethanolamine (n-C12:0) + H2O → laurate + sn-Glycero-3-phosphoethanolamine + H+ in the cytosol. Lysophospholipase L2 (2-acylglycerophosphoethanolamine, n-C12:0), encoded by g.244081.CDS.1074 or g.244081.CDS.1455.
- 2-Acyl-sn-glycero-3-phosphoethanolamine (n-C14:0) + H2O → sn-Glycero-3-phosphoethanolamine + H+ + tetradecanoate (n-C14:0) in the cytosol. Lysophospholipase L2 (2-acylglycerophosphoethanolamine, n-C14:0), encoded by g.244081.CDS.1074 or g.244081.CDS.1455.
- 2-Acyl-sn-glycero-3-phosphoethanolamine (n-C14:1) + H2O → sn-Glycero-3-phosphoethanolamine + H+ + tetradecenoate (n-C14:1) in the cytosol. Lysophospholipase L2 (2-acylglycerophosphoethanolamine, n-C14:1), encoded by g.244081.CDS.1455 or g.244081.CDS.1074.
- 2-Acyl-sn-glycero-3-phosphoethanolamine (n-C16:0) + H2O → sn-Glycero-3-phosphoethanolamine + H+ + Hexadecanoate (n-C16:0) in the cytosol. Lysophospholipase L2 (2-acylglycerophosphoethanolamine, n-C16:0) (EC 3.1.1.5), encoded by g.244081.CDS.1074 or g.244081.CDS.1455.
- 2-Acyl-sn-glycero-3-phosphoethanolamine (n-C16:1) + H2O → sn-Glycero-3-phosphoethanolamine + H+ + Hexadecenoate (n-C16:1) in the cytosol. Lysophospholipase L2 (2-acylglycerophosphoethanolamine, n-C16:1), encoded by g.244081.CDS.1074 or g.244081.CDS.1455.
- 2-Acyl-sn-glycero-3-phosphoethanolamine (n-C18:0) + H2O → sn-Glycero-3-phosphoethanolamine + H+ + octadecanoate (n-C18:0) in the cytosol. Lysophospholipase L2 (2-acylglycerophosphoethanolamine, n-C18:0) (EC 3.1.1.5), encoded by g.244081.CDS.1455 or g.244081.CDS.1074.
- 2-Acyl-sn-glycero-3-phosphoethanolamine (n-C18:1) + H2O → sn-Glycero-3-phosphoethanolamine + H+ + octadecenoate (n-C18:1) in the cytosol. Lysophospholipase L2 (2-acylglycerophosphoethanolamine, n-C18:1), encoded by g.244081.CDS.1074 or g.244081.CDS.1455.
- 2-Acyl-sn-glycero-3-phosphoglycerol (n-C12:0) + H2O → laurate + Glycerophosphoglycerol + H+ in the cytosol. Lysophospholipase L2 (2-acylglycerophosphoglycerol, n-C12:0), encoded by g.244081.CDS.1455 or g.244081.CDS.1074.
- 2-Acyl-sn-glycero-3-phosphoglycerol (n-C14:0) + H2O → Glycerophosphoglycerol + H+ + tetradecanoate (n-C14:0) in the cytosol. Lysophospholipase L2 (2-acylglycerophosphoglycerol, n-C14:0), encoded by g.244081.CDS.1455 or g.244081.CDS.1074.
- 2-Acyl-sn-glycero-3-phosphoglycerol (n-C14:1) + H2O → Glycerophosphoglycerol + H+ + tetradecenoate (n-C14:1) in the cytosol. Lysophospholipase L2 (2-acylglycerophosphoglycerol, n-C14:1), encoded by g.244081.CDS.1455 or g.244081.CDS.1074.
- 2-Acyl-sn-glycero-3-phosphoglycerol (n-C16:0) + H2O → Glycerophosphoglycerol + H+ + Hexadecanoate (n-C16:0) in the cytosol. Lysophospholipase L2 (2-acylglycerophosphoglycerol, n-C16:0), encoded by g.244081.CDS.1074 or g.244081.CDS.1455.
- 2-Acyl-sn-glycero-3-phosphoglycerol (n-C16:1) + H2O → Glycerophosphoglycerol + H+ + Hexadecenoate (n-C16:1) in the cytosol. Lysophospholipase L2 (2-acylglycerophosphoglycerol, n-C16:1), encoded by g.244081.CDS.1074 or g.244081.CDS.1455.
- 2-Acyl-sn-glycero-3-phosphoglycerol (n-C18:0) + H2O → Glycerophosphoglycerol + H+ + octadecanoate (n-C18:0) in the cytosol. Lysophospholipase L2 (2-acylglycerophosphoglycerol, n-C18:0), encoded by g.244081.CDS.1455 or g.244081.CDS.1074.
- 2-Acyl-sn-glycero-3-phosphoglycerol (n-C18:1) + H2O → Glycerophosphoglycerol + H+ + octadecenoate (n-C18:1) in the cytosol. Lysophospholipase L2 (2-acylglycerophosphoglycerol, n-C18:1), encoded by g.244081.CDS.1074 or g.244081.CDS.1455.
- CTP + O-phosphonatoethanaminium(1-) + H+ → CDP-ethanolamine(1-) + Diphosphate in the cytosol. Phosphoethanolamine Cytidyltransferase (EC 2.7.7.14), encoded by g.244081.CDS.897.